panAcidaminococcus_intestini (opencobra/cobratoolbox): Glycine, serine, alanine, and threonine metabolism
Organism: Acidaminococcus intestini RyC-MR95
16 reactions and 16 genes.

- L-2-amino-3-oxobutanoic acid + H+ -> ammonioacetone + CO2 in the cytosol. L-2-amino-3-oxobutanoate decarboxylation (spontaneous) (EC 1.1.1.381), no gene assigned.
- L-aspartate + ATP -> 4-Phospho-L-aspartate + ADP in the cytosol. aspartate kinase, irreversible, encoded by 568816.8.peg.1109.
- L-Aspartate 4-semialdehyde + NADP+ + phosphate <-> 4-Phospho-L-aspartate + H+ + NADPH in the cytosol. aspartate-semialdehyde dehydrogenase (EC 1.2.1.11), encoded by 568816.8.peg.1108.
- Dihydrolipolprotein + NAD+ -> H+ + Lipoylprotein + NADH in the cytosol. glycine-cleavage complex (EC 1.8.1.4), encoded by 568816.8.peg.2148.
- H+ + 3-hydroxypyruvate + NADH + Ammonium -> H2O + NAD+ + L-serine in the cytosol. Hydroxypyruvate reductase (L-serine), no gene assigned.
- L-homoserine + NAD+ <-> L-Aspartate 4-semialdehyde + H+ + NADH in the cytosol. homoserine dehydrogenase (NADH), encoded by 568816.8.peg.1141.
- L-homoserine + NADP+ <-> L-Aspartate 4-semialdehyde + H+ + NADPH in the cytosol. homoserine dehydrogenase (NADPH) (EC 1.1.1.3), encoded by 568816.8.peg.1141.
- ATP + L-homoserine -> ADP + H+ + O-phosphonato-L-homoserine(2-) in the cytosol. homoserine kinase (EC 2.7.1.39), encoded by 568816.8.peg.1140 or 568816.8.peg.526.
- H2O + O-phosphonato-L-homoserine(2-) -> phosphate + L-threonine in the cytosol. Threonine Synthase (EC 4.2.3.1), encoded by 568816.8.peg.743.
- L-threonine -> Acetaldehyde + Glycine in the cytosol. Threonine aldolase, encoded by 568816.8.peg.591.
- Glycine + H+ + Succinyl-CoA -> 5-Amino-4-oxopentanoate + CO2 + CoA in the cytosol. 5-aminolevulinate synthase, no gene assigned.
- L-threonine -> 2-Oxobutanoate + Ammonium in the cytosol. L-Threonine Deaminase (EC 4.3.1.19), encoded by 568816.8.peg.529 and 568816.8.peg.705.
- 3-Phospho-D-glycerate + NAD+ <-> 3-phosphonatooxypyruvate(3-) + H+ + NADH in the cytosol. 3-Phospho-D-glycerateNAD+ 2-oxidoreductase, encoded by 568816.8.peg.1551 or 568816.8.peg.2362 or 568816.8.peg.632 or 568816.8.peg.854.
- 3-phosphonatooxypyruvate(3-) + L-glutamate -> 2-Oxoglutarate + O-Phospho-L-serine in the cytosol. Phosphoserine Transaminase (EC 2.6.1.52), encoded by 568816.8.peg.247.
- H2O + O-Phospho-L-serine -> phosphate + L-serine in the cytosol. Phosphoserine Phosphatase (L-Serine) (EC 3.1.3.3), no gene assigned.
- H2O + O2 + Sarcosine -> formaldehyde + Glycine + Hydrogen peroxide in the cytosol. sarcosine oxidase (EC 1.5.3.1), encoded by 568816.8.peg.2090.